A KEGG organism pathway
Organism: Streptococcus ruminicola (Prokaryotes > Bacteria > Bacilli > Streptococcus) (part 2 of 2)
The steps and any description are KEGG's general ones. This genome's genes are matched to them by orthology.

Further reactions
trans,trans-Farnesyl diphosphate <=> di-trans,poly-cis-Undecaprenyl diphosphate. trans,trans-Farnesyl diphosphate + 8 Isopentenyl diphosphate <=> di-trans,poly-cis-Undecaprenyl diphosphate + 8 Diphosphate (R06447, EC 2.5.1.31). Catalysed by undecaprenyl diphosphate synthase: GPZ88_05625.
Acyl-carrier protein + Malonyl-CoA <=> Malonyl-[acyl-carrier protein]. Malonyl-CoA + Acyl-carrier protein <=> CoA + Malonyl-[acyl-carrier protein] (R01626, EC 2.3.1.39). Catalysed by [acyl-carrier-protein] S-malonyltransferase: fabD (GPZ88_06220).
Acetyl-CoA <=> Malonyl-CoA. ATP + Acetyl-CoA + HCO3- <=> ADP + Orthophosphate + Malonyl-CoA (R00742, EC 6.4.1.2). Catalysed by acetyl-CoA carboxylase, biotin carboxylase subunit: GPZ88_06245; acetyl-CoA carboxylase carboxyl transferase subunit alpha: GPZ88_06255; acetyl-CoA carboxylase carboxyl transferase subunit beta: GPZ88_06250; acetyl-CoA carboxylase biotin carboxyl carrier protein: GPZ88_06235.
Malonyl-CoA <=> Dodecanoyl-[acyl-carrier protein]. Malonyl-CoA + Acetyl-CoA <=> Dodecanoyl-[acyl-carrier protein] (R11671). Catalysed by 3-oxoacyl-[acyl-carrier protein] reductase: GPZ88_02035, fabG (GPZ88_06225); [acyl-carrier-protein] S-malonyltransferase: fabD.
Oxaloacetate <=> Phosphoenolpyruvate. ATP + Oxaloacetate <=> ADP + Phosphoenolpyruvate + CO2 (R00341, EC 4.1.1.49). Catalysed by phosphoenolpyruvate carboxykinase (ATP): GPZ88_07550.
Pyruvate <=> Phosphoenolpyruvate. ATP + Pyruvate <=> ADP + Phosphoenolpyruvate (R00200, EC 2.7.1.40). Catalysed by pyruvate kinase: pyk (GPZ88_08365).
Pyruvate <=> Acetyl-CoA. Pyruvate + CoA + NAD+ <=> Acetyl-CoA + CO2 + NADH + H+ (R00209, EC 1.2.1.104). Catalysed by pyruvate dehydrogenase E1 component subunit alpha: GPZ88_08590; pyruvate dehydrogenase E1 component subunit beta: GPZ88_08595; dihydrolipoyl dehydrogenase: lpdA; pyruvate dehydrogenase E2 component (dihydrolipoyllysine-residue acetyltransferase): GPZ88_08600.
L-Tyrosine <=> 3-(4-Hydroxyphenyl)pyruvate. L-Tyrosine + 2-Oxoglutarate <=> 3-(4-Hydroxyphenyl)pyruvate + L-Glutamate (R00734, EC 2.6.1.9). Catalysed by histidinol-phosphate aminotransferase: GPZ88_00990, GPZ88_07915.
Dimethylallyl diphosphate <=> tRNA containing 6-isopentenyladenosine. Dimethylallyl diphosphate + tRNA adenine <=> Diphosphate + tRNA containing 6-isopentenyladenosine (R01122, EC 2.5.1.75). Catalysed by tRNA dimethylallyltransferase: miaA (GPZ88_07775).
(S)-2-Acetolactate <=> (R)-Acetoin. (S)-2-Acetolactate <=> (R)-Acetoin + CO2 (R02948, EC 4.1.1.5). Catalysed by acetolactate decarboxylase: budA (GPZ88_07880).
Diacetyl <=> (S)-Acetoin. Diacetyl + NADH + H+ <=> (S)-Acetoin + NAD+ (R09078, EC 1.1.1.304). Catalysed by meso-butanediol dehydrogenase / (S,S)-butanediol dehydrogenase / diacetyl reductase: GPZ88_06610.
L-Valine <=> 3-Methyl-2-oxobutanoic acid. L-Valine + Pyruvate <=> 3-Methyl-2-oxobutanoic acid + L-Alanine (R01215, EC 2.6.1.66). Catalysed by alanine-synthesizing transaminase: GPZ88_02725.
2-Oxoglutarate <=> Succinyl-CoA. 2-Oxoglutarate + CoA + NAD+ <=> Succinyl-CoA + CO2 + NADH + H+ (R08549, EC 1.2.1.105). Catalysed by dihydrolipoyl dehydrogenase: lpdA.
L-Glutamate <=> 2-Oxoglutarate. 2 L-Glutamate + NADP+ <=> L-Glutamine + 2-Oxoglutarate + NADPH + H+ (R00114, EC 1.4.1.13). Catalysed by glutamate synthase (NADPH) large chain: gltB (GPZ88_03175); glutamate synthase (NADPH) small chain: gltD (GPZ88_03170).
L-Glutamate <=> L-Glutamyl 5-phosphate. ATP + L-Glutamate <=> ADP + L-Glutamyl 5-phosphate (R00239, EC 2.7.2.11). Catalysed by glutamate 5-kinase: proB (GPZ88_06500).
L-Glutamate <=> N-Acetyl-L-glutamate. Acetyl-CoA + L-Glutamate <=> CoA + N-Acetyl-L-glutamate (R00259, EC 2.3.1.1). Catalysed by glutamate N-acetyltransferase / amino-acid N-acetyltransferase: argJ (GPZ88_07445).
N-Acetyl-L-glutamate <=> N-Acetyl-L-glutamate 5-phosphate. ATP + N-Acetyl-L-glutamate <=> ADP + N-Acetyl-L-glutamate 5-phosphate (R02649, EC 2.7.2.8). Catalysed by acetylglutamate kinase: argB (GPZ88_07450).
3-Phospho-D-glycerate <=> 3-Phospho-D-glyceroyl phosphate. ATP + 3-Phospho-D-glycerate <=> ADP + 3-Phospho-D-glyceroyl phosphate (R01512, EC 2.7.2.3). Catalysed by phosphoglycerate kinase: pgk (GPZ88_03195).
3-Phospho-D-glycerate <=> 3-Phosphonooxypyruvate. 3-Phospho-D-glycerate + NAD+ <=> 3-Phosphonooxypyruvate + NADH + H+ (R01513, EC 1.1.1.95). Catalysed by D-3-phosphoglycerate dehydrogenase / 2-oxoglutarate reductase: GPZ88_02125.
L-Serine <=> Pyruvate. L-Serine <=> Pyruvate + Ammonia (R00220, EC 4.3.1.17, 4.3.1.19). Catalysed by L-serine dehydratase: sdaAB (GPZ88_04200), sdaAA (GPZ88_04205); threonine dehydratase: ilvA (GPZ88_06055).
L-Serine <=> O-Phospho-L-serine. O-Phospho-L-serine + H2O <=> L-Serine + Orthophosphate (R00582, EC 3.1.3.3). Catalysed by phosphoserine phosphatase: serB (GPZ88_00970).
O-Phospho-L-serine <=> 3-Phosphonooxypyruvate. O-Phospho-L-serine + 2-Oxoglutarate <=> 3-Phosphonooxypyruvate + L-Glutamate (R04173, EC 2.6.1.52). Catalysed by phosphoserine aminotransferase: serC (GPZ88_02130).
L-Cystathionine <=> L-Homocysteine. L-Cystathionine + H2O <=> L-Homocysteine + Ammonia + Pyruvate (R01286, EC 4.4.1.13). Catalysed by cysteine-S-conjugate beta-lyase: GPZ88_02235.
L-Homocysteine <=> L-Methionine. 5-Methyltetrahydrofolate + L-Homocysteine <=> Tetrahydrofolate + L-Methionine (R00946, EC 2.1.1.13). Catalysed by methionine synthase / methylenetetrahydrofolate reductase (NADH): GPZ88_09855.
2-(2'-Methylthio)ethylmalic acid <=> 3-(2'-Methylthio)ethylmalic acid (R08620, EC 4.2.1.170). Catalysed by 3-isopropylmalate/(R)-2-methylmalate dehydratase large subunit: leuC.
2-Oxo-5-methylthiopentanoic acid <=> Homomethionine. 2-Oxo-5-methylthiopentanoic acid + L-Amino acid <=> Homomethionine + 2-Oxo acid (R08622, EC 2.6.1.-). Catalysed by branched-chain amino acid aminotransferase: GPZ88_08290.
L-Homocysteine <=> L-Methionine. 5-Methyltetrahydropteroyltri-L-glutamate + L-Homocysteine <=> Tetrahydropteroyltri-L-glutamate + L-Methionine (R04405, EC 2.1.1.14). Catalysed by 5-methyltetrahydropteroyltriglutamate--homocysteine methyltransferase: metE (GPZ88_09860).
L-Homocysteine <=> L-Methionine. S-Methyl-L-methionine + L-Homocysteine <=> 2 L-Methionine (R11063, EC 2.1.1.10). Catalysed by homocysteine S-methyltransferase: mmuM (GPZ88_09610).
D-Glycerate <=> 2-Phospho-D-glycerate. D-Glycerate + ATP <=> 2-Phospho-D-glycerate + ADP (R08572, EC 2.7.1.165). Catalysed by glycerate 2-kinase: GPZ88_00930.
2-Phospho-D-glycerate <=> Phosphoenolpyruvate. 2-Phospho-D-glycerate <=> Phosphoenolpyruvate + H2O (R00658, EC 4.2.1.11). Catalysed by enolase 1/2/3: GPZ88_00920.
2-Phospho-D-glycerate <=> 3-Phospho-D-glycerate (R01518, EC 5.4.2.11). Catalysed by 2,3-bisphosphoglycerate-dependent phosphoglycerate mutase: GPZ88_07260.
Ammonia <=> L-Glutamine. L-Glutamine + H2O <=> L-Glutamate + Ammonia (R00256, EC 6.3.5.5). Catalysed by carbamoyl-phosphate synthase large subunit: carB; carbamoyl-phosphate synthase small subunit: carA.
L-Proline <=> (S)-1-Pyrroline-5-carboxylate. L-Proline + NAD+ <=> (S)-1-Pyrroline-5-carboxylate + NADH + H+ (R01248, EC 1.5.1.2). Catalysed by pyrroline-5-carboxylate reductase: GPZ88_05085.
L-Proline <=> (S)-1-Pyrroline-5-carboxylate. L-Proline + NADP+ <=> (S)-1-Pyrroline-5-carboxylate + NADPH + H+ (R01251, EC 1.5.1.2). Catalysed by pyrroline-5-carboxylate reductase: GPZ88_05085.
Phosphatidate <=> CDP-diacylglycerol. CTP + Phosphatidate <=> Diphosphate + CDP-diacylglycerol (R01799, EC 2.7.7.41). Catalysed by phosphatidate cytidylyltransferase: GPZ88_05630.
Phosphatidate <=> 1-Acyl-sn-glycerol 3-phosphate. Phosphatidate + CoA <=> 1-Acyl-sn-glycerol 3-phosphate + Acyl-CoA (R02241, EC 2.3.1.51). Catalysed by 1-acyl-sn-glycerol-3-phosphate acyltransferase: GPZ88_07335.
1,2-Diacyl-sn-glycerol <=> Phosphatidate. ATP + 1,2-Diacyl-sn-glycerol <=> ADP + Phosphatidate (R02240, EC 2.7.1.107). Catalysed by diacylglycerol kinase (ATP): GPZ88_07665.
ADP <=> ATP. ATP + NDP <=> ADP + Nucleoside triphosphate (R00331, EC 2.7.4.6). Catalysed by nucleoside-diphosphate kinase: GPZ88_00590.
L-Glutamate 5-semialdehyde <=> L-Glutamyl 5-phosphate. L-Glutamate 5-semialdehyde + Orthophosphate + NADP+ <=> L-Glutamyl 5-phosphate + NADPH + H+ (R03313, EC 1.2.1.41). Catalysed by glutamate-5-semialdehyde dehydrogenase: GPZ88_06505.
N-Acetyl-L-glutamate 5-semialdehyde <=> N-Acetyl-L-glutamate 5-phosphate. N-Acetyl-L-glutamate 5-semialdehyde + Orthophosphate + NADP+ <=> N-Acetyl-L-glutamate 5-phosphate + NADPH + H+ (R03443, EC 1.2.1.38). Catalysed by N-acetyl-gamma-glutamyl-phosphate reductase: GPZ88_07440.
sn-Glycerol 3-phosphate <=> Glycerone phosphate. sn-Glycerol 3-phosphate + NAD+ <=> Glycerone phosphate + NADH + H+ (R00842, EC 1.1.1.94). Catalysed by glycerol-3-phosphate dehydrogenase (NAD(P)+): GPZ88_03620.
sn-Glycerol 3-phosphate <=> Glycerone phosphate. sn-Glycerol 3-phosphate + NADP+ <=> Glycerone phosphate + NADPH + H+ (R00844, EC 1.1.1.94). Catalysed by glycerol-3-phosphate dehydrogenase (NAD(P)+): GPZ88_03620.
sn-Glycerol 3-phosphate <=> 1-Acyl-sn-glycerol 3-phosphate. Acyl phosphate + sn-Glycerol 3-phosphate <=> 1-Acyl-sn-glycerol 3-phosphate + Orthophosphate (R12241, EC 2.3.1.275). Catalysed by acyl phosphate:glycerol-3-phosphate acyltransferase: plsY (GPZ88_08270).
D-Ribulose 5-phosphate <=> D-Xylulose 5-phosphate (R01529, EC 5.1.3.1). Catalysed by ribulose-phosphate 3-epimerase: GPZ88_03245.
D-Fructose 6-phosphate <=> D-Fructose 1,6-bisphosphate. ATP + D-Fructose 6-phosphate <=> ADP + D-Fructose 1,6-bisphosphate (R00756, EC 2.7.1.11). Catalysed by 6-phosphofructokinase 1: pfkA (GPZ88_08360).
D-Fructose 1,6-bisphosphate <=> Glycerone phosphate + D-Glyceraldehyde 3-phosphate (R01068, EC 4.1.2.13). Catalysed by fructose-bisphosphate aldolase, class II: GPZ88_06010.
D-Glyceraldehyde 3-phosphate <=> Glycerone phosphate (R01015, EC 5.3.1.1). Catalysed by triosephosphate isomerase (TIM): GPZ88_01525.
D-Glyceraldehyde 3-phosphate <=> 3-Phospho-D-glyceroyl phosphate. D-Glyceraldehyde 3-phosphate + Orthophosphate + NAD+ <=> 3-Phospho-D-glyceroyl phosphate + NADH + H+ (R01061, EC 1.2.1.12). Catalysed by glyceraldehyde 3-phosphate dehydrogenase (phosphorylating): gap (GPZ88_03200).
D-Glyceraldehyde 3-phosphate + D-Fructose 6-phosphate <=> D-Erythrose 4-phosphate + D-Xylulose 5-phosphate. D-Fructose 6-phosphate + D-Glyceraldehyde 3-phosphate <=> D-Erythrose 4-phosphate + D-Xylulose 5-phosphate (R01067, EC 2.2.1.1). Catalysed by transketolase: tkt (GPZ88_06480).
D-Glyceraldehyde 3-phosphate + Sedoheptulose 7-phosphate <=> D-Xylulose 5-phosphate + D-Ribose 5-phosphate. Sedoheptulose 7-phosphate + D-Glyceraldehyde 3-phosphate <=> D-Ribose 5-phosphate + D-Xylulose 5-phosphate (R01641, EC 2.2.1.1). Catalysed by transketolase: tkt.
D-Ribose 5-phosphate <=> 5-Phospho-alpha-D-ribose 1-diphosphate. ATP + D-Ribose 5-phosphate <=> AMP + 5-Phospho-alpha-D-ribose 1-diphosphate (R01049, EC 2.7.6.1). Catalysed by ribose-phosphate pyrophosphokinase: GPZ88_04590, GPZ88_08445.
D-Ribose 5-phosphate <=> D-Ribulose 5-phosphate (R01056, EC 5.3.1.6). Catalysed by ribose 5-phosphate isomerase A: rpiA (GPZ88_08095).
2-Oxoadipate <=> Glutaryl-CoA. 2-Oxoadipate + CoA + NAD+ <=> Glutaryl-CoA + CO2 + NADH + H+ (R01933, EC 1.2.1.-). Catalysed by dihydrolipoyl dehydrogenase: lpdA.
Indole <=> L-Tryptophan. L-Serine + Indole <=> L-Tryptophan + H2O (R00674, EC 4.2.1.20). Catalysed by tryptophan synthase alpha chain: GPZ88_07000; tryptophan synthase beta chain: trpB.
Prephenate <=> 3-(4-Hydroxyphenyl)pyruvate. Prephenate + NAD+ <=> 3-(4-Hydroxyphenyl)pyruvate + CO2 + NADH + H+ (R01728, EC 1.3.1.12). Catalysed by prephenate dehydrogenase: GPZ88_00170.
Isocitrate <=> Oxalosuccinate. Isocitrate + NADP+ <=> Oxalosuccinate + NADPH + H+ (R01899, EC 1.1.1.42). Catalysed by isocitrate dehydrogenase: GPZ88_07525.
Oxalosuccinate <=> 2-Oxoglutarate. Oxalosuccinate <=> 2-Oxoglutarate + CO2 (R00268, EC 1.1.1.42). Catalysed by isocitrate dehydrogenase: GPZ88_07525.
D-Glucose 1-phosphate <=> alpha-D-Glucose 6-phosphate (R00959, EC 5.4.2.2). Catalysed by phosphoglucomutase: GPZ88_09080.
alpha-D-Glucose 6-phosphate <=> beta-D-Glucose 6-phosphate (R02739, EC 5.3.1.9). Catalysed by glucose-6-phosphate isomerase: GPZ88_03655.
alpha-D-Glucose 6-phosphate <=> beta-D-Fructose 6-phosphate (R02740, EC 5.3.1.9). Catalysed by glucose-6-phosphate isomerase: GPZ88_03655.
alpha-D-Glucose 6-phosphate <=> D-Fructose 6-phosphate (R13199, EC 5.3.1.9). Catalysed by glucose-6-phosphate isomerase: GPZ88_03655.
D-Glucose 1-phosphate <=> D-Glucose 6-phosphate (R08639, EC 5.4.2.2). Catalysed by phosphoglucomutase: GPZ88_09080.
D-Glucose 6-phosphate <=> D-Glucose. ATP + D-Glucose <=> ADP + D-Glucose 6-phosphate (R00299, EC 2.7.1.2). Catalysed by glucokinase: GPZ88_07025.
D-Glucose 6-phosphate <=> D-Fructose 6-phosphate (R00771, EC 5.3.1.9). Catalysed by glucose-6-phosphate isomerase: GPZ88_03655.
1D-myo-Inositol 3-phosphate <=> myo-Inositol. 1D-myo-Inositol 3-phosphate + H2O <=> myo-Inositol + Orthophosphate (R01187, EC 3.1.3.25). Catalysed by myo-inositol-1(or 4)-monophosphatase: GPZ88_09235.
Starch <=> D-Glucose 1-phosphate. Starch + Orthophosphate <=> Amylose + D-Glucose 1-phosphate (R02111, EC 2.4.1.1). Catalysed by glycogen phosphorylase: glgP (GPZ88_00360); 4-alpha-glucanotransferase: malQ (GPZ88_00365).
Starch <=> Maltose + Dextrin. Starch <=> Dextrin + Maltose (R02112, EC 3.2.1.1). Catalysed by alpha-amylase: GPZ88_01930, GPZ88_08580.
Maltodextrin <=> Maltose. Maltodextrin + H2O <=> Maltose (R11262, EC 3.2.1.1). Catalysed by alpha-amylase: GPZ88_01930, GPZ88_08580.
L-Homoserine <=> O-Succinyl-L-homoserine. Succinyl-CoA + L-Homoserine <=> CoA + O-Succinyl-L-homoserine (R01777, EC 2.3.1.46). Catalysed by homoserine O-succinyltransferase/O-acetyltransferase: GPZ88_07815.
O-Succinyl-L-homoserine <=> Succinate + L-Cystathionine. O-Succinyl-L-homoserine + L-Cysteine <=> L-Cystathionine + Succinate (R03260, EC 2.5.1.48). Catalysed by cystathionine gamma-synthase: GPZ88_02240.
L-Threonine <=> 2-Oxobutanoate. L-Threonine <=> 2-Oxobutanoate + Ammonia (R00996, EC 4.3.1.19). Catalysed by threonine dehydratase: ilvA.
Aminofructose 6-phosphate <=> Iminoerythrose 4-phosphate. Aminofructose 6-phosphate + D-Ribose 5-phosphate <=> Iminoerythrose 4-phosphate + Sedoheptulose 7-phosphate (R06590, EC 2.2.1.1). Catalysed by transketolase: tkt.
AMP <=> ADP. ATP + AMP <=> 2 ADP (R00127, EC 2.7.4.3). Catalysed by adenylate kinase: GPZ88_04835.
IMP <=> 1-(5'-Phosphoribosyl)-5-formamido-4-imidazolecarboxamide. IMP + H2O <=> 1-(5'-Phosphoribosyl)-5-formamido-4-imidazolecarboxamide (R01127, EC 3.5.4.10). Catalysed by phosphoribosylaminoimidazolecarboxamide formyltransferase / IMP cyclohydrolase: purH (GPZ88_04645).
IMP <=> Xanthosine 5'-phosphate. IMP + NAD+ + H2O <=> Xanthosine 5'-phosphate + NADH + H+ (R01130, EC 1.1.1.205). Catalysed by IMP dehydrogenase: guaB (GPZ88_04275).
Xanthosine 5'-phosphate <=> Xanthine. Xanthosine 5'-phosphate + Diphosphate <=> Xanthine + 5-Phospho-alpha-D-ribose 1-diphosphate (R02142, EC 2.4.2.22, 2.4.2.8). Catalysed by hypoxanthine phosphoribosyltransferase: hpt (GPZ88_04395); xanthine phosphoribosyltransferase: GPZ88_08510.
Xanthosine <=> Xanthine. Xanthosine + Orthophosphate <=> Xanthine + alpha-D-Ribose 1-phosphate (R02297, EC 2.4.2.1). Catalysed by purine-nucleoside phosphorylase: GPZ88_08105; purine-nucleoside phosphorylase: deoD (GPZ88_08115).
L-Asparagine <=> L-Aspartate. ATP + L-Aspartate + Ammonia <=> AMP + Diphosphate + L-Asparagine (R00483, EC 6.3.1.1). Catalysed by aspartate--ammonia ligase: GPZ88_06885.
L-Asparagine <=> L-Aspartate. L-Asparagine + H2O <=> L-Aspartate + Ammonia (R00485, EC 3.5.1.1). Catalysed by L-asparaginase: GPZ88_02745.
(S)-Lactate <=> Pyruvate. (S)-Lactate + NAD+ <=> Pyruvate + NADH + H+ (R00703, EC 1.1.1.27). Catalysed by L-lactate dehydrogenase: GPZ88_00160, GPZ88_09115.
Ethanol <=> Acetaldehyde. Ethanol + NAD+ <=> Acetaldehyde + NADH + H+ (R00754, EC 1.1.1.1). Catalysed by acetaldehyde dehydrogenase / alcohol dehydrogenase: adhE (GPZ88_05800).
5-Phosphoribosylamine <=> 5-Phospho-alpha-D-ribose 1-diphosphate. 5-Phosphoribosylamine + Diphosphate + L-Glutamate <=> L-Glutamine + 5-Phospho-alpha-D-ribose 1-diphosphate + H2O (R01072, EC 2.4.2.14). Catalysed by amidophosphoribosyltransferase: GPZ88_04625.
L-Leucine <=> 4-Methyl-2-oxopentanoate. L-Leucine + 2-Oxoglutarate <=> 4-Methyl-2-oxopentanoate + L-Glutamate (R01090, EC 2.6.1.42). Catalysed by branched-chain amino acid aminotransferase: GPZ88_08290.
alpha-D-Glucose <=> beta-D-Glucose (R01602, EC 5.1.3.3). Catalysed by aldose 1-epimerase: GPZ88_05270.
beta-D-Glucose <=> beta-D-Glucose 6-phosphate. ATP + beta-D-Glucose <=> ADP + beta-D-Glucose 6-phosphate (R01600, EC 2.7.1.2). Catalysed by glucokinase: GPZ88_07025.
Apo-[acyl-carrier protein] <=> Acyl-carrier protein. CoA + Apo-[acyl-carrier protein] <=> Adenosine 3',5'-bisphosphate + Acyl-carrier protein (R01625, EC 2.7.8.7). Catalysed by holo-[acyl-carrier protein] synthase: GPZ88_02780.
alpha-D-Glucose <=> alpha-D-Glucose 6-phosphate. ATP + alpha-D-Glucose <=> ADP + alpha-D-Glucose 6-phosphate (R01786, EC 2.7.1.2). Catalysed by glucokinase: GPZ88_07025.
N-Acetylornithine <=> N-Acetyl-L-glutamate 5-semialdehyde. N-Acetylornithine + 2-Oxoglutarate <=> N-Acetyl-L-glutamate 5-semialdehyde + L-Glutamate (R02283, EC 2.6.1.11). Catalysed by acetylornithine/N-succinyldiaminopimelate aminotransferase: GPZ88_07455.
N6-Acetyl-LL-2,6-diaminoheptanedioate <=> LL-2,6-Diaminoheptanedioate. N6-Acetyl-LL-2,6-diaminoheptanedioate + H2O <=> Acetate + LL-2,6-Diaminoheptanedioate (R02733, EC 3.5.1.47). Catalysed by N-acetyldiaminopimelate deacetylase: GPZ88_03640.
(R,R)-Butane-2,3-diol <=> (R)-Acetoin. (R,R)-Butane-2,3-diol + NAD+ <=> (R)-Acetoin + NADH + H+ (R02946, EC 1.1.1.4). Catalysed by meso-butanediol dehydrogenase / (S,S)-butanediol dehydrogenase / diacetyl reductase: GPZ88_06610.
(S,S)-Butane-2,3-diol <=> (S)-Acetoin. (S,S)-Butane-2,3-diol + NAD+ <=> (S)-Acetoin + NADH + H+ (R03707, EC 1.1.1.76). Catalysed by meso-butanediol dehydrogenase / (S,S)-butanediol dehydrogenase / diacetyl reductase: GPZ88_06610.
5-Phosphoribosylamine <=> 5'-Phosphoribosylglycinamide. ATP + 5-Phosphoribosylamine + Glycine <=> ADP + Orthophosphate + 5'-Phosphoribosylglycinamide (R04144, EC 6.3.4.13). Catalysed by phosphoribosylamine---glycine ligase: purD (GPZ88_04650).
5'-Phosphoribosylglycinamide <=> 5'-Phosphoribosyl-N-formylglycinamide. 10-Formyltetrahydrofolate + 5'-Phosphoribosylglycinamide <=> Tetrahydrofolate + 5'-Phosphoribosyl-N-formylglycinamide (R04325, EC 2.1.2.2). Catalysed by phosphoribosylglycinamide formyltransferase 1: purN (GPZ88_04640).
5'-Phosphoribosyl-N-formylglycinamide <=> 2-(Formamido)-N1-(5'-phosphoribosyl)acetamidine. ATP + 5'-Phosphoribosyl-N-formylglycinamide + L-Glutamine + H2O <=> ADP + Orthophosphate + 2-(Formamido)-N1-(5'-phosphoribosyl)acetamidine + L-Glutamate (R04463, EC 6.3.5.3). Catalysed by phosphoribosylformylglycinamidine synthase: GPZ88_04620.
2-(Formamido)-N1-(5'-phosphoribosyl)acetamidine <=> Aminoimidazole ribotide. ATP + 2-(Formamido)-N1-(5'-phosphoribosyl)acetamidine <=> ADP + Orthophosphate + Aminoimidazole ribotide (R04208, EC 6.3.3.1). Catalysed by phosphoribosylformylglycinamidine cyclo-ligase: GPZ88_04635.
Aminoimidazole ribotide <=> 5-Carboxyamino-1-(5-phospho-D-ribosyl)imidazole. ATP + Aminoimidazole ribotide + HCO3- <=> ADP + Orthophosphate + 5-Carboxyamino-1-(5-phospho-D-ribosyl)imidazole (R07404, EC 6.3.4.18). Catalysed by 5-(carboxyamino)imidazole ribonucleotide synthase: purK (GPZ88_04665).
5-Carboxyamino-1-(5-phospho-D-ribosyl)imidazole <=> 1-(5-Phospho-D-ribosyl)-5-amino-4-imidazolecarboxylate (R07405, EC 5.4.99.18). Catalysed by 5-(carboxyamino)imidazole ribonucleotide mutase: purE (GPZ88_04660).
1-(5-Phospho-D-ribosyl)-5-amino-4-imidazolecarboxylate <=> 1-(5'-Phosphoribosyl)-5-amino-4-(N-succinocarboxamide)-imidazole. ATP + 1-(5-Phospho-D-ribosyl)-5-amino-4-imidazolecarboxylate + L-Aspartate <=> ADP + Orthophosphate + 1-(5'-Phosphoribosyl)-5-amino-4-(N-succinocarboxamide)-imidazole (R04591, EC 6.3.2.6). Catalysed by phosphoribosylaminoimidazole-succinocarboxamide synthase: GPZ88_04615.
1-(5'-Phosphoribosyl)-5-amino-4-(N-succinocarboxamide)-imidazole <=> 1-(5'-Phosphoribosyl)-5-amino-4-imidazolecarboxamide. 1-(5'-Phosphoribosyl)-5-amino-4-(N-succinocarboxamide)-imidazole <=> Fumarate + 1-(5'-Phosphoribosyl)-5-amino-4-imidazolecarboxamide (R04559, EC 4.3.2.2). Catalysed by adenylosuccinate lyase: purB (GPZ88_04675).
1-(5'-Phosphoribosyl)-5-amino-4-imidazolecarboxamide <=> 1-(5'-Phosphoribosyl)-5-formamido-4-imidazolecarboxamide. 10-Formyltetrahydrofolate + 1-(5'-Phosphoribosyl)-5-amino-4-imidazolecarboxamide <=> Tetrahydrofolate + 1-(5'-Phosphoribosyl)-5-formamido-4-imidazolecarboxamide (R04560, EC 2.1.2.3). Catalysed by phosphoribosylaminoimidazolecarboxamide formyltransferase / IMP cyclohydrolase: purH.
N6-Acetyl-LL-2,6-diaminoheptanedioate <=> N-Acetyl-L-2-amino-6-oxopimelate. N6-Acetyl-LL-2,6-diaminoheptanedioate + 2-Oxoglutarate <=> N-Acetyl-L-2-amino-6-oxopimelate + L-Glutamate (R04467, EC 2.6.1.-). Catalysed by aminotransferase: GPZ88_04595.
meso-2,3-Butanediol <=> (R)-Acetoin. meso-2,3-Butanediol + NAD+ <=> (R)-Acetoin + NADH + H+ (R10505, EC 1.1.1.-). Catalysed by meso-butanediol dehydrogenase / (S,S)-butanediol dehydrogenase / diacetyl reductase: GPZ88_06610.
Links Sinigrin and Sinigrin-6-phosphate. Sinigrin + Protein N(pi)-phospho-L-histidine <=> Sinigrin-6-phosphate + Protein histidine (R13791, EC 2.7.1.-). Catalysed by beta-glucoside PTS system EIICBA component: GPZ88_09480.
UDP-glucose <=> D-Glucose 1-phosphate. UTP + D-Glucose 1-phosphate <=> Diphosphate + UDP-glucose (R00289, EC 2.7.7.9). Catalysed by UTP--glucose-1-phosphate uridylyltransferase: galU (GPZ88_03625).
D-Fructose <=> D-Fructose 6-phosphate. ATP + D-Fructose <=> ADP + D-Fructose 6-phosphate (R00760, EC 2.7.1.4). Catalysed by fructokinase: GPZ88_02800.
Sucrose <=> D-Fructose. Sucrose + H2O <=> D-Fructose + D-Glucose (R00801, EC 3.2.1.26). Catalysed by beta-fructofuranosidase: GPZ88_02810.
Enzyme N6-(dihydrolipoyl)lysine + NAD+ <=> Enzyme N6-(lipoyl)lysine + NADH + H+ (R07618, EC 1.8.1.4). Catalysed by dihydrolipoyl dehydrogenase: lpdA.
Sinigrin-6-phosphate + H2O <=> Allyl isothiocyanate + Sulfate + D-Glucose 6-phosphate (R13792, EC 3.2.1.86). Catalysed by 6-phospho-beta-glucosidase: GPZ88_05360, ascB (GPZ88_08410), GPZ88_08490, GPZ88_09380, GPZ88_09460.

Other genes on the map
plsX (GPZ88_04605): phosphate acyltransferase PlsX [K03621; EC 2.3.1.274]

Name of this pathway: Biosynthesis of secondary metabolites - Streptococcus ruminicola
KEGG pathway srum01110

Modules complete in this genome
Valine/isoleucine biosynthesis, pyruvate => valine / 2-oxobutanoate => isoleucine (M00019)
Cysteine biosynthesis, serine => cysteine (M00021)
Tryptophan biosynthesis, chorismate => tryptophan (M00023)
Riboflavin biosynthesis, plants and bacteria, GTP => riboflavin/FMN/FAD (M00125)
C10-C20 isoprenoid biosynthesis, bacteria (M00364)
Histidine biosynthesis, PRPP => histidine (M00026)
Pantothenate biosynthesis, valine/L-aspartate => pantothenate (M00119)
Threonine biosynthesis, aspartate => homoserine => threonine (M00018)
Leucine biosynthesis, 2-oxoisovalerate => 2-oxoisocaproate (M00432)
dTDP-L-Rha biosynthesis, Glc-1P => dTDP-L-Rha (M00793)

Related pathways
Glycolysis / Gluconeogenesis; Citrate cycle (TCA cycle); Pentose phosphate pathway; Arginine biosynthesis; Purine metabolism; Alanine, aspartate and glutamate metabolism; Glycine, serine and threonine metabolism; Monobactam biosynthesis; Cysteine and methionine metabolism; Valine, leucine and isoleucine degradation; Valine, leucine and isoleucine biosynthesis; Lysine biosynthesis; Carbapenem biosynthesis; Histidine metabolism; Phenylalanine, tyrosine and tryptophan biosynthesis; Novobiocin biosynthesis; Cyanoamino acid metabolism; Starch and sucrose metabolism; Streptomycin biosynthesis; Polyketide sugar unit biosynthesis; Acarbose and validamycin biosynthesis; Glycerophospholipid metabolism; Glyoxylate and dicarboxylate metabolism; Butanoate metabolism; Riboflavin metabolism; Pantothenate and CoA biosynthesis; Terpenoid backbone biosynthesis
